Phenylalanine, tyrosine and tryptophan biosynthesis in Flavonifractor sp. 2789STDY5834895 & sp. 2789STDY5834937 /  [Clostridium] sp. 2789STDY5608878 (metagenomic species pangenome msp_0977)
Subsystem of Gut microbiome atlas model msp_0977, a genome-scale metabolic model of Flavonifractor sp. 2789STDY5834895 & sp. 2789STDY5834937 /  [Clostridium] sp. 2789STDY5608878 (metagenomic species pangenome msp_0977). It holds 13 reactions.
The model file names no subsystems; reactions are grouped by the subsystem or pathway that their identifiers have in BiGG, VMH, KEGG or MetaCyc, so a group may be only a fragment of its pathway.

- H+ + Pretyrosine => H2O + CO2 + L-Phenylalanine in the cytosol. L-Arogenate hydro-lyase (decarboxylating) (EC 4.2.1.51, 4.2.1.91), no gene assigned.
- H2O + Phosphoenolpyruvate + D-Erythrose4-phosphate => Phosphate + H+ + DAHP in the cytosol. Phosphoenolpyruvate:D-erythrose-4-phosphate (EC 2.5.1.54, 4.1.2.15), no gene assigned.
- DAHP => Phosphate + H+ + 5-Dehydroquinate in the cytosol. 2-Dehydro-3-deoxy-D-arabino-heptonate 7-phosphate phosphate-lyase (EC 4.2.3.4, 4.6.1.3), no gene assigned.
- 5-Dehydroquinate => H2O + 3-Dehydroshikimate in the cytosol. 3-Dehydroquinate hydro-lyase (EC 4.2.1.10), no gene assigned.
- NADP + Shikimate <=> NADPH + H+ + 3-Dehydroshikimate in the cytosol. Shikimate:NADP+ 5-oxidoreductase (EC 1.1.1.25, 1.1.1.282), no gene assigned.
- ATP + Shikimate => ADP + 3-phosphoshikimate in the cytosol. ATP:shikimate 3-phosphotransferase (EC 2.7.1.71), no gene assigned.
- Phosphoenolpyruvate + 3-phosphoshikimate <=> Phosphate + H+ + 5-O--1-Carboxyvinyl-3-phosphoshikimate in the cytosol. Phosphoenolpyruvate:3-phosphoshikimate (EC 2.5.1.19), no gene assigned.
- 5-O--1-Carboxyvinyl-3-phosphoshikimate => Phosphate + H+ + Chorismate in the cytosol. 5-O-(1-Carboxyvinyl)-3-phosphoshikimate phosphate-lyase (EC 4.2.3.5), no gene assigned.
- NH3 + Chorismate => H2O + Pyruvate + H+ + Anthranilate in the cytosol. Chorismate pyruvate-lyase (amino-accepting) (EC 4.1.3.27), no gene assigned.
- L-Glutamine + Chorismate => Pyruvate + L-Glutamate + H+ + Anthranilate in the cytosol. Chorismate pyruvate-lyase (amino-accepting) (EC 4.1.3.27), no gene assigned.
- Chorismate => Prephenate in the cytosol. Chorismate pyruvatemutase (EC 5.4.99.5), no gene assigned.
- H+ + Prephenate => H2O + CO2 + Phenylpyruvate in the cytosol. Prephenate hydro-lyase (decarboxylating) (EC 4.2.1.51, 4.2.1.91), no gene assigned.
- NAD + Prephenate => NADH + CO2 + p-hydroxyphenylpyruvate in the cytosol. Prephenate:NAD+ oxidoreductase(decarboxylating) (EC 1.3.1.12, 1.3.1.43, 1.3.1.52), no gene assigned.